658661.0 (lanl/friendlyNets): Biotin metabolism
Organism: Parabacteroides sp. D25
6 reactions and 5 genes.
The model file names no subsystems; reactions are grouped by the subsystem or pathway that their identifiers have in BiGG, VMH, KEGG or MetaCyc, so a group may be only a fragment of its pathway.

1. Biotin:CoA ligase (AMP-forming) (rxn00792_c0), EC 6.2.1.11, 6.3.4.10, 6.3.4.11
   BIOT + ATP => PPi + Biotinyl-5-AMP  (cytosol)
   Genes: EKN26619.1

2. Biotinyl-5'-AMP:apo-[carboxylase] ligase (AMP-forming) (rxn06864_c0), EC 6.3.4.10, 6.3.4.11, 6.3.4.15
   Biotinyl-5-AMP + Apo-[carboxylase] <=> AMP + H+ + Holo-[carboxylase]  (cytosol)
   Genes: EKN26619.1

3. 6-Carboxyhexanoyl-CoA:L-alanine C-carboxyhexanoyltransferase (decarboxylating) (rxn02297_c0), EC 2.3.1.47
   Pimeloyl-CoA + L-Alanine + H+ => CoA + CO2 + 8-Amino-7-oxononanoate  (cytosol)
   Genes: EKN30529.1 or EKN31495.1

4. S-Adenosyl-L-methionine:8-amino-7-oxononanoate aminotransferase (rxn02312_c0), EC 2.6.1.62
   8-Amino-7-oxononanoate + S-Adenosyl-L-methionine <=> 7-8-Diaminononanoate + S-Adenosyl-4-methylthio-2-oxobutanoate  (cytosol)
   Genes: EKN30530.1

5. 7,8-Diaminononanoate:carbon-dioxide cyclo-ligase (rxn02277_c0), EC 6.3.3.3
   ATP + CO2 + 7-8-Diaminononanoate => Dethiobiotin + ADP + Phosphate + 3 H+  (cytosol)
   Genes: EKN30526.1

6. RXN-11484 (rxn21864_c0), EC 2.3.1.47
   7-Hydroxy-7-oxoheptanoyl-[acyl-carrier protein] + L-Alanine + H+ => CO2 + 8-Amino-7-oxononanoate + ACP  (cytosol)
   Genes: EKN30529.1 or EKN31495.1

Genes: EKN26619.1, EKN30530.1, EKN30526.1, EKN30529.1, EKN31495.1